KBase model GCF_000009345.1: Galactose metabolism
Organism: Yersinia enterocolitica subsp. enterocolitica 8081
5 reactions and 8 genes.
The model file names no subsystems; reactions are grouped by the subsystem or pathway that their identifiers have in BiGG, VMH, KEGG or MetaCyc, so a group may be only a fragment of its pathway.

- ATP + D-Tagatose 6-phosphate <=> ADP + H+ + D-Tagatose 1,6-biphosphate in the cytosol. ATP:D-tagatose-6-phosphate 1-phosphotransferase (EC 2.7.1.11, 2.7.1.144, 2.7.1.56), encoded by YE1448 or YE0089.
- UDP-glucose <=> UDP-galactose in the cytosol. UDPglucose 4-epimerase (EC 5.1.3.2), encoded by YE2917 and YE3071 and YE3084.
- UTP + D-Galactose 1-phosphate <=> PPi + UDP-galactose in the cytosol. UTP:alpha-D-galactose-1-phosphate uridylyltransferase (EC 2.7.7.10), encoded by YE2918.
- H2O + Melitose => D-Fructose + Melibiose in the cytosol. Raffinose fructohydrolase (EC 3.2.1.26), encoded by YE0551.
- ATP + Galactose <=> ADP + H+ + D-Galactose 1-phosphate in the cytosol. ATP:D-galactose 1-phosphotransferase (EC 2.7.1.6), encoded by YE2919.